SRR9275062.asm1 (Gibbons-Lab/2021_microbiome_course_data): Inorganic Ion Transport and Metabolism
Organism: an organism or community that the file does not name
50 reactions and 48 genes.
The model file names no subsystems; reactions are grouped by the subsystem or pathway that their identifiers have in BiGG, VMH, KEGG or MetaCyc, so a group may be only a fragment of its pathway.

- Calcium [cytosol] + Sodium [periplasm] <-> Calcium [periplasm] + Sodium [cytosol]. Calcium / sodium antiporter (1:1), encoded by k141_49_50.
- 2 Chloride [cytosol] + H+ [periplasm] -> 2 Chloride [periplasm] + H+ [cytosol]. Chloride transport out via proton antiport (2:1) (periplasm), encoded by k141_138_22 or k141_86_166.
- ATP [cytosol] + Copper [cytosol] + H2O [cytosol] -> ADP [cytosol] + Copper [periplasm] + H+ [cytosol] + Phosphate [cytosol]. Copper (Cu+2) ABC transporter (periplasm) (EC 3.6.3.4), encoded by k141_44_71 or k141_6_4.
- ATP [cytosol] + Fe(III)dicitrate [periplasm] + H2O [cytosol] -> ADP [cytosol] + 2 Citrate [cytosol] + Iron (Fe3+) [cytosol] + H+ [cytosol] + Phosphate [cytosol]. Iron transport from ferric-dicitrate via ABC system (periplasm), encoded by k141_104_277 or k141_9_7 or (k141_0_38 and k141_9_6 and k141_9_7).
- ATP [cytosol] + Iron (Fe3+) [periplasm] + H2O [cytosol] -> ADP [cytosol] + Iron (Fe3+) [cytosol] + H+ [cytosol] + Phosphate [cytosol]. Iron (III) transport via ABC system (periplasm to cytoplasm) (EC 3.6.3.30), encoded by k141_70_12 or (k141_46_55 and k141_70_12).
- ATP [cytosol] + Fe-enterobactin [periplasm] + H2O [cytosol] -> ADP [cytosol] + Fe-enterobactin [cytosol] + H+ [cytosol] + Phosphate [cytosol]. Fe-enterobactin transport via ABC system (periplasm) (EC 3.6.3.34), encoded by (k141_0_38 and k141_9_7) or (k141_0_38 and k141_9_6 and k141_9_7).
- 2 Fe-enterobactin + Reduced FMN -> 2 Enterochelin + 2 Fe2+ + FMN C17H19N4O9P + 2 H+ in the cytosol. Fe-enterobactin reduction (Fe(III)-unloading), no gene assigned.
- Fe2+ [cytosol] + H+ [periplasm] -> Fe2+ [periplasm] + H+ [cytosol]. Iron (Fe+2) transport out via proton antiport (periplasm), encoded by k141_104_204.
- ATP [cytosol] + Fe2+ [periplasm] + H2O [cytosol] -> ADP [cytosol] + Fe2+ [cytosol] + H+ [cytosol] + Phosphate [cytosol]. Iron (II) transport via ABC system (periplasm), encoded by k141_46_3.
- Fe2+ [periplasm] + H+ [periplasm] -> Fe2+ [cytosol] + H+ [cytosol]. Iron (II) transport in via proton symport (periplasm), encoded by k141_92_16.
- Enterochelin [periplasm] + H+ [periplasm] -> Enterochelin [extracellular space] + H+ [cytosol]. Enterochelin transport (secretion periplasm), no gene assigned.
- ATP [cytosol] + H2O [cytosol] + Mercury charged 2 [cytosol] -> ADP [cytosol] + H+ [cytosol] + Mercury charged 2 [periplasm] + Phosphate [cytosol]. Mercury (Hg+2) ABC transporter (periplasm), encoded by k141_6_4.
- H+ [periplasm] + Mercury charged 2 [cytosol] -> H+ [cytosol] + Mercury charged 2 [periplasm]. Mercury (Hg+2) transport out via proton antiport (periplasm), encoded by k141_104_204.
- Magnesium [periplasm] -> Magnesium [cytosol]. Magnesium (+2) transport in via diffusion, encoded by k141_126_75 or k141_75_28.
- ATP [cytosol] + H2O [cytosol] + Magnesium [periplasm] -> ADP [cytosol] + H+ [cytosol] + Magnesium [cytosol] + Phosphate [cytosol]. Magnesium (Mg+2) ABC transporter (ubtake, periplasm) (EC 3.6.3.2), encoded by k141_49_120 or (k141_126_75 and k141_21_22).
- ATP [cytosol] + H2O [cytosol] + Molybdate [periplasm] -> ADP [cytosol] + H+ [cytosol] + Molybdate [cytosol] + Phosphate [cytosol]. Molybdate transport via ABC system (periplasm) (EC 3.6.3.29), encoded by k141_46_55 or k141_70_103 or (k141_56_6 and k141_93_15).
- 2 H+ [periplasm] + Sodium [cytosol] -> 2 H+ [cytosol] + Sodium [periplasm]. Sodium proton antiporter (H:NA is 2) (periplasm), encoded by k141_70_59.
- H+ [periplasm] + Sodium [cytosol] -> H+ [cytosol] + Sodium [periplasm]. Sodium transport out via proton antiport (cytoplasm to periplasm), encoded by k141_127_57 or k141_129_24 or k141_76_33.
- Ammonium [periplasm] <-> Ammonium [cytosol]. Ammonia reversible transport (periplasm), encoded by k141_70_166 (can also be spontaneous).
- O2 [periplasm] <-> O2 [cytosol]. O2 transport via diffusion (periplasm), spontaneous (no gene).
- H+ [periplasm] + Phosphate [periplasm] -> H+ [cytosol] + Phosphate [cytosol]. Phosphate reversible transport via symport (periplasm), encoded by k141_75_23.
- Phosphate [cytosol] -> Phosphate [periplasm]. Phosphate export via facillated diffusion (periplasm), encoded by k141_67_7.
- ATP [cytosol] + H2O [cytosol] + Phosphate [periplasm] -> ADP [cytosol] + H+ [cytosol] + 2 Phosphate [cytosol]. Phosphate transport via ABC system (uptake, periplasm) (EC 3.6.3.27), encoded by k141_70_102 and k141_70_103 and k141_70_104.
- ATP [cytosol] + H2O [cytosol] + Salmochelin-S4-Fe-III [periplasm] -> ADP [cytosol] + H+ [cytosol] + Phosphate [cytosol] + Salmochelin-S4-Fe-III [cytosol]. Salmochelin S4 Fe III transport via ABC system periplasm, encoded by (k141_0_38 and k141_9_7) or (k141_0_38 and k141_9_6 and k141_9_7).
- Flavin adenine dinucleotide reduced + 2 Salmochelin-S4-Fe-III -> Flavin adenine dinucleotide oxidized + 2 Fe2+ + 4 H+ + 2 Salmochelin-S4 in the cytosol. Salmochelin S4 Fe III reduction Fe III unloading, no gene assigned.
- H+ [periplasm] + Salmochelin-S4 [periplasm] -> H+ [cytosol] + Salmochelin-S4 [extracellular space]. Salmochelin S4 transport secretion periplasm, no gene assigned.
- Selenite [extracellular space] <-> Selenite [cytosol]. Selenite transport via diffusion, cytosol, no gene assigned.
- 2 H+ [periplasm] + Selenate [periplasm] -> 2 H+ [cytosol] + Selenate [cytosol]. Selenate transport via proton symport (periplasm), encoded by k141_46_55.
- H+ [periplasm] + Sulfate [periplasm] -> H+ [cytosol] + Sulfate [cytosol]. Sulfate transport in via proton symport (periplasm to cytoplasm), encoded by k141_104_257.
- ATP [cytosol] + H2O [cytosol] + Sulfate [periplasm] -> ADP [cytosol] + H+ [cytosol] + Phosphate [cytosol] + Sulfate [cytosol]. Sulfate transport via ABC system (periplasm) (EC 3.6.3.25), encoded by k141_101_10 or k141_21_42 or k141_46_55 or k141_70_103 or (k141_56_6 and k141_93_15).
- ATP [cytosol] + H2O [cytosol] + Thiosulfate [periplasm] -> ADP [cytosol] + H+ [cytosol] + Phosphate [cytosol] + Thiosulfate [cytosol]. Thiosulfate transport via ABC system (periplasm) (EC 3.6.3.25), encoded by k141_101_10 or k141_46_55 or (k141_56_6 and k141_93_15).
- ATP [cytosol] + Cadmium [cytosol] + H2O [cytosol] -> ADP [cytosol] + Cadmium [periplasm] + H+ [cytosol] + Phosphate [cytosol]. Cadmium (Cd+2) ABC transporter (periplasm) (EC 3.6.3.3, 3.6.3.46), encoded by k141_6_4.
- Cadmium [periplasm] -> Cadmium [cytosol]. Cadmium (+2) transport in via permease (no H+), no gene assigned.
- Cadmium [cytosol] + H+ [periplasm] -> Cadmium [periplasm] + H+ [cytosol]. Cadmium (Cd+2) transport out via proton antiport (periplasm), encoded by k141_104_204.
- ATP [cytosol] + Co2+ [cytosol] + H2O [cytosol] -> ADP [cytosol] + Co2+ [periplasm] + H+ [cytosol] + Phosphate [cytosol]. Cobalt (Co+2) ABC transporter (periplasm), encoded by k141_6_4 or (k141_104_277 and k141_153_11).
- Co2+ [periplasm] -> Co2+ [cytosol]. Cobalt transport in via permease (no H+), encoded by k141_75_28.
- Co2+ [cytosol] + H+ [periplasm] -> Co2+ [periplasm] + H+ [cytosol]. Cobalt (Co+2) transport out via proton antiport (periplasm), encoded by k141_104_204.
- ATP [cytosol] + Co2+ [periplasm] + H2O [cytosol] -> ADP [cytosol] + Co2+ [cytosol] + H+ [cytosol] + Phosphate [cytosol]. Cobalt II transport via ABC system periplasm I, encoded by k141_121_95 or (k141_104_277 and k141_153_11).
- ATP [cytosol] + H2O [cytosol] + Potassium [periplasm] -> ADP [cytosol] + H+ [cytosol] + Potassium [cytosol] + Phosphate [cytosol]. Potassium ABC transporter (periplasm) (EC 3.6.3.10, 3.6.3.12), encoded by (k141_21_38 and k141_21_39) or (k141_21_37 and k141_21_38 and k141_21_39) or (k141_21_24 and k141_21_37 and k141_21_38 and k141_21_39).
- H+ [periplasm] + Potassium [cytosol] -> H+ [cytosol] + Potassium [periplasm]. Potassium transport out via proton antiport (periplasm), encoded by k141_127_57 or k141_22_79 or k141_92_17.
- H+ [periplasm] + Potassium [periplasm] -> H+ [cytosol] + Potassium [cytosol]. Potassium transport in via proton symport (periplasm), encoded by k141_127_9 or k141_86_176 or k141_94_35 or (k141_127_9 and k141_86_177).
- H+ [periplasm] + Manganese [cytosol] -> H+ [cytosol] + Manganese [periplasm]. Manganese (Mn+2) transport out via proton antiport (periplasm), encoded by k141_104_204.
- ATP [cytosol] + H2O [cytosol] + Manganese [periplasm] -> ADP [cytosol] + H+ [cytosol] + Manganese [cytosol] + Phosphate [cytosol]. Manganese Mn2 transport via ABC system periplasm (EC 3.6.3.35), encoded by k141_104_220 or k141_9_7.
- ATP [cytosol] + H2O [cytosol] + Nickel [cytosol] -> ADP [cytosol] + H+ [cytosol] + Nickel [periplasm] + Phosphate [cytosol]. Nickle (Ni+2) ABC transporter (periplasm) (EC 3.6.3.24), encoded by k141_6_4.
- Nickel [periplasm] -> Nickel [cytosol]. Nickel (+2) transport in via permease (no H+), encoded by k141_75_28.
- H+ [periplasm] + Nickel [cytosol] -> H+ [cytosol] + Nickel [periplasm]. Nickle (Ni+2) transport out via proton antiport (periplasm), encoded by k141_104_204.
- ATP [cytosol] + H2O [cytosol] + Nickel [periplasm] -> ADP [cytosol] + H+ [cytosol] + Nickel [cytosol] + Phosphate [cytosol]. Nickel transport via ABC system (uptake, periplasm) (EC 3.6.3.24), encoded by k141_60_42 or (k141_104_277 and k141_153_11).
- ATP [cytosol] + H2O [cytosol] + Zinc [cytosol] -> ADP [cytosol] + H+ [cytosol] + Phosphate [cytosol] + Zinc [periplasm]. Zinc (Zn+2) ABC transporter, efflux (periplasm) (EC 3.6.3.5), encoded by k141_6_4.
- ATP [cytosol] + H2O [cytosol] + Zinc [periplasm] -> ADP [cytosol] + H+ [cytosol] + Phosphate [cytosol] + Zinc [cytosol]. Zinc (Zn+2) transport via ABC system (periplasm) (EC 3.6.3.5), encoded by k141_104_220 or k141_126_43 or (k141_104_220 and k141_126_43).
- H+ [periplasm] + Zinc [cytosol] -> H+ [cytosol] + Zinc [periplasm]. Zinc (Zn+2) transport out via proton antiport (periplasm), encoded by k141_104_204.